KBase model GCF_001027285.1: Tyrosine metabolism
Organism: Archangium gephyra
4 reactions and 4 genes.
The model file names no subsystems; reactions are grouped by the subsystem or pathway that their identifiers have in BiGG, VMH, KEGG or MetaCyc, so a group may be only a fragment of its pathway.

reaction | equation | compartment | EC | gene rule | PMID
5-carboxymethyl-2-hydroxymuconic-semialdehyde:NAD+ oxidoreductase | H2O + NAD + 5-Carboxymethyl-2-hydroxymuconic semialdehyde -> NADH + 2 H+ + 5-Carboxymethyl-2-hydroxymuconate | cytosol | 1.1.1.312, 1.2.1.45, 1.2.1.60 | AA314_RS06490 | -
L-tyrosine carboxy-lyase (tyramine-forming) | H+ + L-Tyrosine -> CO2 + Tyramine | cytosol | 4.1.1.25, 4.1.1.28 | AA314_RS44315 and AA314_RS36735 | -
5-Oxopent-3-ene-1,2,5-tricarboxylate carboxy-lyase | H+ + 5-Carboxy-2-oxohept-3-enedioate -> CO2 + 2-Hydroxyhepta-2,4-dienedioate | cytosol | 4.1.1.68 | AA314_RS41955 | -
rxn02885 | 2-Hydroxyhepta-2,4-dienedioate -> 2-Oxohept-3-enedioate | cytosol | 5.3.2.M1, 5.3.3.- | AA314_RS41955 | -

Genes: AA314_RS41955, AA314_RS06490, AA314_RS44315, AA314_RS36735